A KEGG organism pathway
Organism: Thalassotalea sp. PS06 (Prokaryotes > Bacteria > other Gammaproteobacteria > Thalassotalea)
The steps and any description are KEGG's general ones. This genome's genes are matched to them by orthology.

Interactions and regulation (reference wiring, genes placed by orthology):
* FNC98_04865 [iscS]/FNC98_13330 [iscS] activates tusA/FNC98_09150 [tusA].
* tusA/FNC98_09150 [tusA] activates tusD.
* tusD activates tusC and tusE.
* tusE activates mnmA by binding.
* moaD binds FNC98_04080 [moeB].
* moaD activates moaE.
* FNC98_04865 [iscS]/FNC98_13330 [iscS] activates FNC98_04080 [moeB].
* dsrH activates tusC.
* FNC98_04865 [iscS]/FNC98_13330 [iscS] activates thiI.

Genes:
* FNC98_04865: IscS subfamily cysteine desulfurase [K04487; EC 2.8.1.7]
* FNC98_13330: aminotransferase class V-fold PLP-dependent enzyme [K04487; EC 2.8.1.7]
* tusA (FNC98_00035): sulfurtransferase TusA [K04085; EC 2.8.1.-]
* FNC98_09150: sulfurtransferase TusA family protein [K04085; EC 2.8.1.-]
* dsrH (FNC98_08435): sulfurtransferase complex subunit TusB [K07237]
* tusC (FNC98_08430): sulfurtransferase complex subunit TusC [K07236]
* tusD (FNC98_08425): sulfurtransferase complex subunit TusD [K07235; EC 2.8.1.-]
* tusE (FNC98_08440): TusE/DsrC/DsvC family sulfur relay protein [K11179; EC 2.8.1.-]
* mnmA (FNC98_07895): tRNA 2-thiouridine(34) synthase MnmA [K00566; EC 2.8.1.13]
* moaE (FNC98_03380): molybdopterin synthase catalytic subunit MoaE [K03635; EC 2.8.1.12]
* moaA (FNC98_03405): GTP 3',8-cyclase MoaA [K03639; EC 4.1.99.22]
* moaD (FNC98_03385): molybdopterin converting factor subunit 1 [K03636]
* FNC98_04080: HesA/MoeB/ThiF family protein [K21029; EC 2.7.7.80]
* moaC (FNC98_03390): cyclic pyranopterin monophosphate synthase MoaC [K03637; EC 4.6.1.17]
* moaB (FNC98_03395): molybdenum cofactor biosynthesis protein B [K03638; EC 2.7.7.75]
* thiI (FNC98_04945): tRNA 4-thiouridine(8) synthase ThiI [K03151; EC 2.8.1.4]

Name of this pathway: Sulfur relay system - Thalassotalea sp. PS06
KEGG pathway thap04122
Class: Genetic Information Processing > Folding, sorting and degradation
